D-Glutamine and D-glutamate metabolism in Veillonella atypica
Subsystem of 39777.9 (emmamglass/PATHGENN), a genome-scale metabolic model of Veillonella atypica. It holds 3 reactions and 3 genes.
The model file names no subsystems; reactions are grouped by the subsystem or pathway that their identifiers have in BiGG, VMH, KEGG or MetaCyc, so a group may be only a fragment of its pathway.
Identifiers like vat:B7L28_02275 are KEGG genes, often of other species, which seem to stand in for this genome's matching genes.

- L-Glutamate <-> D-Glutamate in the cytosol. Glutamate Racemase (EC 5.1.1.3), encoded by vat:B7L28_02275.
- UDP-N-acetylmuramoyl-L-alanine + D-Glutamate + ATP -> UDP-N-acetylmuramoyl-L-alanyl-D-glutamate + ADP + Phosphate + H+ in the cytosol. UDP-N-acetylmuramoyl-L-alanine:D-glutamate ligase(ADP-forming) (EC 6.3.2.9), encoded by vat:B7L28_05500.
- UDP-MurNAc + ATP + L-Alanine -> ADP + Phosphate + H+ + UDP-N-acetylmuramoyl-L-alanine in the cytosol. UDP-N-acetylmuramate:L-alanine ligase (ADP-forming) (EC 6.3.2.8), encoded by vat:B7L28_05490.

Genes: vat:B7L28_05500, vat:B7L28_02275, vat:B7L28_05490